Biosynthesis of secondary metabolites - Rhodoferax saidenbachensis (part 2 of 2)
KEGG pathway rsb01110
Organism: Rhodoferax saidenbachensis (Prokaryotes > Bacteria > Betaproteobacteria > Rhodoferax)
Derived from the reference map by orthology, which does not show that the pathway is active here.
Only part of this genome's gene assignments is listed here.

[Further reactions]
Oxaloacetate <=> Phosphoenolpyruvate. ITP + Oxaloacetate <=> IDP + Phosphoenolpyruvate + CO2 (R00726, EC 4.1.1.32). Catalysed by phosphoenolpyruvate carboxykinase (GTP): RS694_01005.
Sinapyl alcohol <=> Syringyl lignin (R03919, EC 1.11.1.21). Catalysed by catalase-peroxidase: RS694_12860.
3,4-Dihydroxy-L-phenylalanine <=> Dopamine. 3,4-Dihydroxy-L-phenylalanine <=> Dopamine + CO2 (R02080, EC 4.1.1.28). Catalysed by aromatic-L-amino-acid/L-tryptophan decarboxylase: RS694_13250.
L-Tyrosine <=> 3-(4-Hydroxyphenyl)pyruvate. L-Tyrosine + 2-Oxoglutarate <=> 3-(4-Hydroxyphenyl)pyruvate + L-Glutamate (R00734, EC 2.6.1.57). Catalysed by aromatic-amino-acid transaminase: RS694_11870.
L-Tyrosine <=> Tyramine. L-Tyrosine <=> Tyramine + CO2 (R00736, EC 4.1.1.28). Catalysed by aromatic-L-amino-acid/L-tryptophan decarboxylase: RS694_13250.
Coniferyl alcohol <=> Guaiacyl lignin (R02596, EC 1.11.1.21). Catalysed by catalase-peroxidase: RS694_12860.
4-Coumaryl alcohol <=> p-Hydroxyphenyl lignin (R04007, EC 1.11.1.21). Catalysed by catalase-peroxidase: RS694_12860.
Dimethylallyl diphosphate <=> 1-Hydroxy-2-methyl-2-butenyl 4-diphosphate. Dimethylallyl diphosphate + 2 Oxidized ferredoxin + H2O <=> 1-Hydroxy-2-methyl-2-butenyl 4-diphosphate + 2 Reduced ferredoxin + 2 H+ (R08210, EC 1.17.7.4). Catalysed by 4-hydroxy-3-methylbut-2-en-1-yl diphosphate reductase: RS694_15540.
Menaquinone <=> Menaquinol. Menaquinone + H+ + NADH <=> Menaquinol + NAD+ (R02964, EC 1.6.5.2). Catalysed by NAD(P)H dehydrogenase (quinone): RS694_14410; NAD(P)H dehydrogenase (quinone): RS694_12430.
Phylloquinol <=> Phylloquinone. Phylloquinone + NADH + H+ <=> Phylloquinol + NAD+ (R03816, EC 1.6.5.2). Catalysed by NAD(P)H dehydrogenase (quinone): RS694_14410; NAD(P)H dehydrogenase (quinone): RS694_12430.
2-Oxoglutarate <=> Succinyl-CoA. 2-Oxoglutarate + CoA + NAD+ <=> Succinyl-CoA + CO2 + NADH + H+ (R08549, EC 1.2.1.105). Catalysed by 2-oxoglutarate dehydrogenase E1 component: RS694_11430; dihydrolipoyl dehydrogenase: RS694_11420, RS694_11705; 2-oxoglutarate dehydrogenase E2 component (dihydrolipoamide succinyltransferase): RS694_11425.
L-Glutamate <=> 2-Oxoglutarate. 2 L-Glutamate + NADP+ <=> L-Glutamine + 2-Oxoglutarate + NADPH + H+ (R00114, EC 1.4.1.13). Catalysed by glutamate synthase (NADPH) large chain: RS694_16295; glutamate synthase (NADPH) small chain: gltD (RS694_16290).
L-Glutamate <=> N-Acetyl-L-glutamate. Acetyl-CoA + L-Glutamate <=> CoA + N-Acetyl-L-glutamate (R00259, EC 2.3.1.1). Catalysed by N-acetylglutamate synthase: RS694_14010.
3-Phospho-D-glycerate <=> 3-Phospho-D-glyceroyl phosphate. ATP + 3-Phospho-D-glycerate <=> ADP + 3-Phospho-D-glyceroyl phosphate (R01512, EC 2.7.2.3). Catalysed by phosphoglycerate kinase: RS694_19215.
3-Phospho-D-glycerate <=> 3-Phosphonooxypyruvate. 3-Phospho-D-glycerate + NAD+ <=> 3-Phosphonooxypyruvate + NADH + H+ (R01513, EC 1.1.1.95). Catalysed by D-3-phosphoglycerate dehydrogenase / 2-oxoglutarate reductase: RS694_08185.
L-Serine <=> Pyruvate. L-Serine <=> Pyruvate + Ammonia (R00220, EC 4.3.1.17, 4.3.1.19). Catalysed by L-serine dehydratase: RS694_06985; threonine dehydratase: RS694_02625, RS694_04045; L-serine/L-threonine ammonia-lyase: RS694_08715.
L-Serine <=> O-Phospho-L-serine. O-Phospho-L-serine + H2O <=> L-Serine + Orthophosphate (R00582, EC 3.1.3.3). Catalysed by phosphoserine phosphatase: RS694_09360.
O-Phospho-L-serine <=> 3-Phosphonooxypyruvate. O-Phospho-L-serine + 2-Oxoglutarate <=> 3-Phosphonooxypyruvate + L-Glutamate (R04173, EC 2.6.1.52). Catalysed by phosphoserine aminotransferase: RS694_06695.
L-Cystathionine <=> L-Homocysteine. L-Cystathionine + H2O <=> L-Homocysteine + Ammonia + Pyruvate (R01286, EC 4.4.1.13). Catalysed by cysteine-S-conjugate beta-lyase: RS694_11285.
2-Oxo-5-methylthiopentanoic acid <=> Homomethionine. 2-Oxo-5-methylthiopentanoic acid + L-Amino acid <=> Homomethionine + 2-Oxo acid (R08622, EC 2.6.1.-). Catalysed by branched-chain amino acid aminotransferase: RS694_17755.
D-Glycerate <=> 2-Phospho-D-glycerate. D-Glycerate + ATP <=> 2-Phospho-D-glycerate + ADP (R08572, EC 2.7.1.165). Catalysed by glycerate 2-kinase: RS694_04820.
2-Phospho-D-glycerate <=> Phosphoenolpyruvate. 2-Phospho-D-glycerate <=> Phosphoenolpyruvate + H2O (R00658, EC 4.2.1.11). Catalysed by enolase 1/2/3: RS694_13570.
2-Phospho-D-glycerate <=> 3-Phospho-D-glycerate (R01518, EC 5.4.2.11). Catalysed by 2,3-bisphosphoglycerate-dependent phosphoglycerate mutase: gpmA (RS694_15770); 2,3-bisphosphoglycerate-dependent phosphoglycerate mutase: RS694_03580.
Ammonia <=> Carbamoyl phosphate. ATP + Ammonia + HCO3- <=> ADP + Carbamoyl phosphate + H2O (R00150, EC 2.7.2.2). Catalysed by carbamate kinase: RS694_13720.
Ammonia <=> L-Glutamine. L-Glutamine + H2O <=> L-Glutamate + Ammonia (R00256, EC 6.3.5.5). Catalysed by carbamoyl-phosphate synthase large subunit: carB.
L-Proline <=> (S)-1-Pyrroline-5-carboxylate. L-Proline + Quinone <=> (S)-1-Pyrroline-5-carboxylate + Hydroquinone (R01253, EC 1.5.5.2). Catalysed by RHH-type transcriptional regulator, proline utilization regulon repressor / proline dehydrogenase / delta 1-pyrroline-5-carboxylate dehydrogenase: RS694_01930.
CDP-diacylglycerol <=> Phosphatidylserine. CDP-diacylglycerol + L-Serine <=> CMP + Phosphatidylserine (R01800, EC 2.7.8.8). Catalysed by CDP-diacylglycerol---serine O-phosphatidyltransferase: RS694_07580.
Phosphatidylserine <=> Phosphatidylethanolamine. Phosphatidylserine <=> Phosphatidylethanolamine + CO2 (R02055, EC 4.1.1.65). Catalysed by phosphatidylserine decarboxylase: RS694_02030.
Phosphatidate <=> CDP-diacylglycerol. CTP + Phosphatidate <=> Diphosphate + CDP-diacylglycerol (R01799, EC 2.7.7.41). Catalysed by phosphatidate cytidylyltransferase: RS694_07150.
Phosphatidate <=> 1-Acyl-sn-glycerol 3-phosphate. Phosphatidate + CoA <=> 1-Acyl-sn-glycerol 3-phosphate + Acyl-CoA (R02241, EC 2.3.1.51). Catalysed by 1-acyl-sn-glycerol-3-phosphate acyltransferase: RS694_03220.
ADP <=> ATP. ATP + NDP <=> ADP + Nucleoside triphosphate (R00331, EC 2.7.4.6). Catalysed by nucleoside-diphosphate kinase: RS694_11370.
sn-Glycerol 3-phosphate <=> 1-Acyl-sn-glycerol 3-phosphate. Acyl phosphate + sn-Glycerol 3-phosphate <=> 1-Acyl-sn-glycerol 3-phosphate + Orthophosphate (R12241, EC 2.3.1.275). Catalysed by acyl phosphate:glycerol-3-phosphate acyltransferase: RS694_05160.
D-Ribulose 5-phosphate <=> D-Xylulose 5-phosphate (R01529, EC 5.1.3.1). Catalysed by ribulose-phosphate 3-epimerase: RS694_02330.
2-Polyprenyl-6-methoxy-1,4-benzoquinone <=> 2-Polyprenyl-3-methyl-6-methoxy-1,4-benzoquinone. 2-Polyprenyl-6-methoxy-1,4-benzoquinone + S-Adenosyl-L-methionine <=> 2-Polyprenyl-3-methyl-6-methoxy-1,4-benzoquinone + S-Adenosyl-L-homocysteine (R08774). Catalysed by demethylmenaquinone methyltransferase / 2-methoxy-6-polyprenyl-1,4-benzoquinol methylase: RS694_15870.
2-Polyprenyl-3-methyl-6-methoxy-1,4-benzoquinone <=> 2-Polyprenyl-3-methyl-5-hydroxy-6-methoxy-1,4-benzoquinone. 2-Polyprenyl-3-methyl-6-methoxy-1,4-benzoquinone + Reduced acceptor + Oxygen <=> 2-Polyprenyl-3-methyl-5-hydroxy-6-methoxy-1,4-benzoquinone + Acceptor + H2O (R08775, EC 1.14.13.-). Catalysed by 3-demethoxyubiquinol 3-hydroxylase: RS694_04055.
D-Fructose 1,6-bisphosphate <=> Glycerone phosphate + D-Glyceraldehyde 3-phosphate (R01068, EC 4.1.2.13). Catalysed by fructose-bisphosphate aldolase, class II: RS694_19195.
D-Glyceraldehyde 3-phosphate <=> Glycerone phosphate (R01015, EC 5.3.1.1). Catalysed by triosephosphate isomerase (TIM): RS694_13965.
D-Glyceraldehyde 3-phosphate <=> 3-Phospho-D-glyceroyl phosphate. D-Glyceraldehyde 3-phosphate + Orthophosphate + NAD+ <=> 3-Phospho-D-glyceroyl phosphate + NADH + H+ (R01061, EC 1.2.1.12). Catalysed by glyceraldehyde 3-phosphate dehydrogenase (phosphorylating): RS694_19880.
D-Glyceraldehyde 3-phosphate + D-Fructose 6-phosphate <=> D-Erythrose 4-phosphate + D-Xylulose 5-phosphate. D-Fructose 6-phosphate + D-Glyceraldehyde 3-phosphate <=> D-Erythrose 4-phosphate + D-Xylulose 5-phosphate (R01067, EC 2.2.1.1). Catalysed by transketolase: RS694_02930.
D-Glyceraldehyde 3-phosphate + Sedoheptulose 7-phosphate <=> D-Xylulose 5-phosphate + D-Ribose 5-phosphate. Sedoheptulose 7-phosphate + D-Glyceraldehyde 3-phosphate <=> D-Ribose 5-phosphate + D-Xylulose 5-phosphate (R01641, EC 2.2.1.1). Catalysed by transketolase: RS694_02930.
D-Ribose 5-phosphate <=> 5-Phospho-alpha-D-ribose 1-diphosphate. ATP + D-Ribose 5-phosphate <=> AMP + 5-Phospho-alpha-D-ribose 1-diphosphate (R01049, EC 2.7.6.1). Catalysed by ribose-phosphate pyrophosphokinase: RS694_04300.
D-Fructose 6-phosphate <=> D-Fructose 1,6-bisphosphate. D-Fructose 1,6-bisphosphate + H2O <=> D-Fructose 6-phosphate + Orthophosphate (R00762, EC 3.1.3.11). Catalysed by fructose-1,6-bisphosphatase I: RS694_05095.
2-Oxoadipate <=> Glutaryl-CoA. 2-Oxoadipate + CoA + NAD+ <=> Glutaryl-CoA + CO2 + NADH + H+ (R01933, EC 1.2.1.-). Catalysed by dihydrolipoyl dehydrogenase: RS694_11420, RS694_11705; 2-oxoglutarate dehydrogenase E2 component (dihydrolipoamide succinyltransferase): RS694_11425.
Glutaryl-CoA <=> Crotonoyl-CoA. Glutaryl-CoA + Electron-transferring flavoprotein <=> Crotonoyl-CoA + Reduced electron-transferring flavoprotein + CO2 (R02488, EC 1.3.8.6). Catalysed by glutaryl-CoA dehydrogenase: RS694_10320.
Indole <=> L-Tryptophan. L-Serine + Indole <=> L-Tryptophan + H2O (R00674, EC 4.2.1.20). Catalysed by tryptophan synthase alpha chain: RS694_06300; tryptophan synthase beta chain: RS694_06305.
L-Arginine <=> L-Citrulline. L-Arginine + H2O <=> L-Citrulline + Ammonia (R00552, EC 3.5.3.6). Catalysed by arginine deiminase: RS694_13710.
Agmatine <=> Putrescine. Agmatine + H2O <=> Putrescine + Urea (R01157, EC 3.5.3.11). Catalysed by agmatinase: RS694_08920.
Propanoyl-CoA <=> (S)-Methylmalonyl-CoA. ATP + Propanoyl-CoA + HCO3- <=> ADP + Orthophosphate + (S)-Methylmalonyl-CoA (R01859, EC 6.4.1.3). Catalysed by propionyl-CoA carboxylase alpha subunit: RS694_11900; propionyl-CoA carboxylase beta subunit: RS694_11910.
Isocitrate <=> Oxalosuccinate. Isocitrate + NADP+ <=> Oxalosuccinate + NADPH + H+ (R01899, EC 1.1.1.42). Catalysed by isocitrate dehydrogenase: RS694_08255, RS694_08265.
Oxalosuccinate <=> 2-Oxoglutarate. Oxalosuccinate <=> 2-Oxoglutarate + CO2 (R00268, EC 1.1.1.42). Catalysed by isocitrate dehydrogenase: RS694_08255, RS694_08265.
(S)-Malate <=> Fumarate. (S)-Malate <=> Fumarate + H2O (R01082, EC 4.2.1.2). Catalysed by fumarate hydratase, class I: RS694_07685; fumarate hydratase, class II: RS694_07690.
alpha-D-Glucose 6-phosphate <=> beta-D-Glucose 6-phosphate (R02739, EC 5.3.1.9). Catalysed by glucose-6-phosphate isomerase: RS694_04090.
alpha-D-Glucose 6-phosphate <=> beta-D-Fructose 6-phosphate (R02740, EC 5.3.1.9). Catalysed by glucose-6-phosphate isomerase: RS694_04090.
alpha-D-Glucose 6-phosphate <=> D-Fructose 6-phosphate (R13199, EC 5.3.1.9). Catalysed by glucose-6-phosphate isomerase: RS694_04090.
D-Glucose 6-phosphate <=> D-Glucose. ATP + D-Glucose <=> ADP + D-Glucose 6-phosphate (R00299, EC 2.7.1.2). Catalysed by glucokinase: RS694_03620.
D-Glucose 6-phosphate <=> D-Fructose 6-phosphate (R00771, EC 5.3.1.9). Catalysed by glucose-6-phosphate isomerase: RS694_04090.
Succinate <=> Succinyl-CoA. ATP + Succinate + CoA <=> ADP + Orthophosphate + Succinyl-CoA (R00405, EC 6.2.1.5). Catalysed by succinyl-CoA synthetase alpha subunit: RS694_19510; succinyl-CoA synthetase beta subunit: RS694_19515.
Succinate <=> Fumarate. Quinone + Succinate <=> Hydroquinone + Fumarate (R02164, EC 1.3.5.1). Catalysed by succinate dehydrogenase flavoprotein subunit: RS694_06370; succinate dehydrogenase iron-sulfur subunit: sdhB (RS694_06365); succinate dehydrogenase cytochrome b subunit: RS694_06380; succinate dehydrogenase membrane anchor subunit: RS694_06375.
L-Threonine <=> Glycine. L-Threonine <=> Glycine + Acetaldehyde (R00751, EC 4.1.2.48). Catalysed by threonine aldolase: RS694_02360, RS694_06990.
L-Threonine <=> 2-Oxobutanoate. L-Threonine <=> 2-Oxobutanoate + Ammonia (R00996, EC 4.3.1.19). Catalysed by threonine dehydratase: RS694_02625, RS694_04045; L-serine/L-threonine ammonia-lyase: RS694_08715.
beta-Citronellol <=> (R)-(+)-Citronellal. beta-Citronellol + NAD+ <=> (R)-(+)-Citronellal + NADH + H+ (R10125, EC 1.1.1.-). Catalysed by citronellol/citronellal dehydrogenase: RS694_17520.
Aminofructose 6-phosphate <=> Iminoerythrose 4-phosphate. Aminofructose 6-phosphate + D-Ribose 5-phosphate <=> Iminoerythrose 4-phosphate + Sedoheptulose 7-phosphate (R06590, EC 2.2.1.1). Catalysed by transketolase: RS694_02930.
AMP <=> ADP. ATP + AMP <=> 2 ADP (R00127, EC 2.7.4.3). Catalysed by adenylate kinase: RS694_08215.
IMP <=> 1-(5'-Phosphoribosyl)-5-formamido-4-imidazolecarboxamide. IMP + H2O <=> 1-(5'-Phosphoribosyl)-5-formamido-4-imidazolecarboxamide (R01127, EC 3.5.4.10). Catalysed by phosphoribosylaminoimidazolecarboxamide formyltransferase / IMP cyclohydrolase: RS694_16900.
IMP <=> Xanthosine 5'-phosphate. IMP + NAD+ + H2O <=> Xanthosine 5'-phosphate + NADH + H+ (R01130, EC 1.1.1.205). Catalysed by IMP dehydrogenase: RS694_10215.
Xanthosine 5'-phosphate <=> Xanthosine. Xanthosine 5'-phosphate + H2O <=> Xanthosine + Orthophosphate (R02719, EC 3.1.3.5). Catalysed by 5'-nucleotidase: RS694_04030; 5'/3'-nucleotidase: RS694_08410; 5'-nucleotidase / UDP-sugar diphosphatase: ushA (RS694_15450).
Xanthosine <=> Xanthine. Xanthosine + Orthophosphate <=> Xanthine + alpha-D-Ribose 1-phosphate (R02297, EC 2.4.2.1). Catalysed by purine/pyrimidine-nucleoside phosphorylase: RS694_05230.
Sulfate <=> Adenylyl sulfate. ATP + Sulfate <=> Diphosphate + Adenylyl sulfate (R00529, EC 2.7.7.4). Catalysed by sulfate adenylyltransferase subunit 1: RS694_10650; sulfate adenylyltransferase subunit 2: RS694_10645.
Ethanol <=> Acetaldehyde. Ethanol + NADP+ <=> Acetaldehyde + NADPH + H+ (R00746, EC 1.1.1.2). Catalysed by alcohol/geraniol dehydrogenase (NADP+): RS694_15405.
Ethanol <=> Acetaldehyde. Ethanol + NAD+ <=> Acetaldehyde + NADH + H+ (R00754, EC 1.1.1.1). Catalysed by S-(hydroxymethyl)glutathione dehydrogenase / alcohol dehydrogenase: RS694_02955, RS694_03400.
5-Phosphoribosylamine <=> 5-Phospho-alpha-D-ribose 1-diphosphate. 5-Phosphoribosylamine + Diphosphate + L-Glutamate <=> L-Glutamine + 5-Phospho-alpha-D-ribose 1-diphosphate + H2O (R01072, EC 2.4.2.14). Catalysed by amidophosphoribosyltransferase: RS694_05260.
L-Leucine <=> 4-Methyl-2-oxopentanoate. L-Leucine + 2-Oxoglutarate <=> 4-Methyl-2-oxopentanoate + L-Glutamate (R01090, EC 2.6.1.42). Catalysed by branched-chain amino acid aminotransferase: RS694_17755.
Butanoyl-CoA <=> Crotonoyl-CoA. Butanoyl-CoA + FAD <=> FADH2 + Crotonoyl-CoA (R01175, EC 1.3.8.1, 1.3.8.7). Catalysed by butyryl-CoA dehydrogenase: RS694_03285; acyl-CoA dehydrogenase: RS694_17510.
alpha-D-Glucose <=> beta-D-Glucose (R01602, EC 5.1.3.3). Catalysed by aldose 1-epimerase: RS694_00950, RS694_01185.
beta-D-Glucose <=> beta-D-Glucose 6-phosphate. ATP + beta-D-Glucose <=> ADP + beta-D-Glucose 6-phosphate (R01600, EC 2.7.1.2). Catalysed by glucokinase: RS694_03620.
Apo-[acyl-carrier protein] <=> Acyl-carrier protein. CoA + Apo-[acyl-carrier protein] <=> Adenosine 3',5'-bisphosphate + Acyl-carrier protein (R01625, EC 2.7.8.7). Catalysed by holo-[acyl-carrier protein] synthase: RS694_14535.
alpha-D-Glucose <=> alpha-D-Glucose 6-phosphate. ATP + alpha-D-Glucose <=> ADP + alpha-D-Glucose 6-phosphate (R01786, EC 2.7.1.2). Catalysed by glucokinase: RS694_03620.
(S)-3-Hydroxybutanoyl-CoA <=> Acetoacetyl-CoA. (S)-3-Hydroxybutanoyl-CoA + NAD+ <=> Acetoacetyl-CoA + NADH + H+ (R01975, EC 1.1.1.35). Catalysed by 3-hydroxyacyl-CoA dehydrogenase / enoyl-CoA hydratase / 3-hydroxybutyryl-CoA epimerase: RS694_11105.
N-Acetylornithine <=> N-Acetyl-L-glutamate 5-semialdehyde. N-Acetylornithine + 2-Oxoglutarate <=> N-Acetyl-L-glutamate 5-semialdehyde + L-Glutamate (R02283, EC 2.6.1.11). Catalysed by acetylornithine/N-succinyldiaminopimelate aminotransferase: RS694_13150.
(S)-3-Hydroxybutanoyl-CoA <=> Crotonoyl-CoA. (S)-3-Hydroxybutanoyl-CoA <=> Crotonoyl-CoA + H2O (R03026, EC 4.2.1.17). Catalysed by enoyl-CoA hydratase: RS694_16965; 3-hydroxyacyl-CoA dehydrogenase / enoyl-CoA hydratase / 3-hydroxybutyryl-CoA epimerase: RS694_11105.
(S)-2-Methylbutanoyl-CoA <=> 2-Methylbut-2-enoyl-CoA. (S)-2-Methylbutanoyl-CoA + Acceptor <=> 2-Methylbut-2-enoyl-CoA + Reduced acceptor (R03172, EC 1.3.8.1, 1.3.8.7). Catalysed by butyryl-CoA dehydrogenase: RS694_03285; acyl-CoA dehydrogenase: RS694_17510.
5-Phosphoribosylamine <=> 5'-Phosphoribosylglycinamide. ATP + 5-Phosphoribosylamine + Glycine <=> ADP + Orthophosphate + 5'-Phosphoribosylglycinamide (R04144, EC 6.3.4.13). Catalysed by phosphoribosylamine---glycine ligase: RS694_09570.
5'-Phosphoribosylglycinamide <=> 5'-Phosphoribosyl-N-formylglycinamide. 10-Formyltetrahydrofolate + 5'-Phosphoribosylglycinamide <=> Tetrahydrofolate + 5'-Phosphoribosyl-N-formylglycinamide (R04325, EC 2.1.2.2). Catalysed by phosphoribosylglycinamide formyltransferase 1: RS694_15205.
5'-Phosphoribosyl-N-formylglycinamide <=> 2-(Formamido)-N1-(5'-phosphoribosyl)acetamidine. ATP + 5'-Phosphoribosyl-N-formylglycinamide + L-Glutamine + H2O <=> ADP + Orthophosphate + 2-(Formamido)-N1-(5'-phosphoribosyl)acetamidine + L-Glutamate (R04463, EC 6.3.5.3). Catalysed by phosphoribosylformylglycinamidine synthase: RS694_09755.
2-(Formamido)-N1-(5'-phosphoribosyl)acetamidine <=> Aminoimidazole ribotide. ATP + 2-(Formamido)-N1-(5'-phosphoribosyl)acetamidine <=> ADP + Orthophosphate + Aminoimidazole ribotide (R04208, EC 6.3.3.1). Catalysed by phosphoribosylformylglycinamidine cyclo-ligase: RS694_13115.
Aminoimidazole ribotide <=> 5-Carboxyamino-1-(5-phospho-D-ribosyl)imidazole. ATP + Aminoimidazole ribotide + HCO3- <=> ADP + Orthophosphate + 5-Carboxyamino-1-(5-phospho-D-ribosyl)imidazole (R07404, EC 6.3.4.18). Catalysed by 5-(carboxyamino)imidazole ribonucleotide synthase: RS694_19160.
5-Carboxyamino-1-(5-phospho-D-ribosyl)imidazole <=> 1-(5-Phospho-D-ribosyl)-5-amino-4-imidazolecarboxylate (R07405, EC 5.4.99.18). Catalysed by 5-(carboxyamino)imidazole ribonucleotide mutase: RS694_19165.
1-(5-Phospho-D-ribosyl)-5-amino-4-imidazolecarboxylate <=> 1-(5'-Phosphoribosyl)-5-amino-4-(N-succinocarboxamide)-imidazole. ATP + 1-(5-Phospho-D-ribosyl)-5-amino-4-imidazolecarboxylate + L-Aspartate <=> ADP + Orthophosphate + 1-(5'-Phosphoribosyl)-5-amino-4-(N-succinocarboxamide)-imidazole (R04591, EC 6.3.2.6). Catalysed by phosphoribosylaminoimidazole-succinocarboxamide synthase: RS694_19190.
1-(5'-Phosphoribosyl)-5-amino-4-(N-succinocarboxamide)-imidazole <=> 1-(5'-Phosphoribosyl)-5-amino-4-imidazolecarboxamide. 1-(5'-Phosphoribosyl)-5-amino-4-(N-succinocarboxamide)-imidazole <=> Fumarate + 1-(5'-Phosphoribosyl)-5-amino-4-imidazolecarboxamide (R04559, EC 4.3.2.2). Catalysed by adenylosuccinate lyase: RS694_19395.
1-(5'-Phosphoribosyl)-5-amino-4-imidazolecarboxamide <=> 1-(5'-Phosphoribosyl)-5-formamido-4-imidazolecarboxamide. 10-Formyltetrahydrofolate + 1-(5'-Phosphoribosyl)-5-amino-4-imidazolecarboxamide <=> Tetrahydrofolate + 1-(5'-Phosphoribosyl)-5-formamido-4-imidazolecarboxamide (R04560, EC 2.1.2.3). Catalysed by phosphoribosylaminoimidazolecarboxamide formyltransferase / IMP cyclohydrolase: RS694_16900.
5'-Phosphoribosylglycinamide <=> 5'-Phosphoribosyl-N-formylglycinamide. Formate + ATP + 5'-Phosphoribosylglycinamide <=> ADP + Orthophosphate + 5'-Phosphoribosyl-N-formylglycinamide (R06974, EC 6.3.1.21). Catalysed by phosphoribosylglycinamide formyltransferase 2: RS694_18660.
(2S,3S)-3-Hydroxy-2-methylbutanoyl-CoA <=> 2-Methylacetoacetyl-CoA. (2S,3S)-3-Hydroxy-2-methylbutanoyl-CoA + NAD+ <=> 2-Methylacetoacetyl-CoA + NADH + H+ (R04203, EC 1.1.1.35). Catalysed by 3-hydroxyacyl-CoA dehydrogenase / enoyl-CoA hydratase / 3-hydroxybutyryl-CoA epimerase: RS694_11105.
(2S,3S)-3-Hydroxy-2-methylbutanoyl-CoA <=> 2-Methylbut-2-enoyl-CoA. (2S,3S)-3-Hydroxy-2-methylbutanoyl-CoA <=> 2-Methylbut-2-enoyl-CoA + H2O (R04204, EC 4.2.1.17). Catalysed by enoyl-CoA hydratase: RS694_16965; 3-hydroxyacyl-CoA dehydrogenase / enoyl-CoA hydratase / 3-hydroxybutyryl-CoA epimerase: RS694_11105.
2-Octaprenyl-6-methoxy-1,4-benzoquinone <=> 2-Octaprenyl-3-methyl-6-methoxy-1,4-benzoquinone. 2-Octaprenyl-6-methoxy-1,4-benzoquinone + S-Adenosyl-L-methionine <=> 2-Octaprenyl-3-methyl-6-methoxy-1,4-benzoquinone + S-Adenosyl-L-homocysteine (R04990). Catalysed by demethylmenaquinone methyltransferase / 2-methoxy-6-polyprenyl-1,4-benzoquinol methylase: RS694_15870.
2-Octaprenyl-3-methyl-5-hydroxy-6-methoxy-1,4-benzoquinone <=> Ubiquinone-8. 2-Octaprenyl-3-methyl-5-hydroxy-6-methoxy-1,4-benzoquinone + S-Adenosyl-L-methionine <=> Ubiquinone-8 + S-Adenosyl-L-homocysteine (R05614, EC 2.1.1.64). Catalysed by 2-polyprenyl-6-hydroxyphenyl methylase / 3-demethylubiquinone-9 3-methyltransferase: RS694_06710.
D-Fructose <=> D-Fructose 6-phosphate. ATP + D-Fructose <=> ADP + D-Fructose 6-phosphate (R00760, EC 2.7.1.4). Catalysed by fructokinase: RS694_00405.
Enzyme N6-(dihydrolipoyl)lysine + NAD+ <=> Enzyme N6-(lipoyl)lysine + NADH + H+ (R07618, EC 1.8.1.4). Catalysed by dihydrolipoyl dehydrogenase: RS694_11420, RS694_11705.

[Modules complete in this genome]
Valine/isoleucine biosynthesis, pyruvate => valine / 2-oxobutanoate => isoleucine (M00019)
Cysteine biosynthesis, serine => cysteine (M00021)
Tryptophan biosynthesis, chorismate => tryptophan (M00023)
Phenylalanine biosynthesis, chorismate => phenylpyruvate => phenylalanine (M00024)
Riboflavin biosynthesis, plants and bacteria, GTP => riboflavin/FMN/FAD (M00125)
Histidine biosynthesis, PRPP => histidine (M00026)
Glyoxylate cycle (M00012)
Threonine biosynthesis, aspartate => homoserine => threonine (M00018)
Heme biosynthesis, plants and bacteria, glutamate => heme (M00121)
Leucine biosynthesis, 2-oxoisovalerate => 2-oxoisocaproate (M00432)
